One subsystem of 44742.4 (emmamglass/ProbioticsAndWomensHealth), a genome-scale metabolic model of Desulfovibrio fairfieldensis: 5 reactions and 9 genes.
The model file names no subsystems; reactions are grouped by the subsystem or pathway that their identifiers have in BiGG, VMH, KEGG or MetaCyc, so a group may be only a fragment of its pathway.
Identifiers like swi:Swit_1683 are KEGG genes, often of other species, which seem to stand in for this genome's matching genes.

1. 2-Amino-3-carboxymuconate semialdehyde carboxy-lyase, EC 4.1.1.45
   2-Amino-3-carboxymuconate semialdehyde + H+ => CO2 + 2-Aminomuconate semialdehyde  (cytosol)
   Genes: swi:Swit_1683

2. Indole Acetamide Hydrolase, EC 3.5.1.4
   Indole-3-acetamide + H2O => Indoleacetate + NH3  (cytosol)
   Genes: lagg:B0E33_10030 or dfi:AXF13_12155 or vei:Veis_0353

3. 3-Indoleacetonitrile aminohydrolase, EC 3.5.5.1
   3-Indoleacetonitrile + 2 H2O <=> NH3 + Indoleacetate  (cytosol)
   Genes: gms:SOIL9_79060

4. 2-Aminomuconate Aminohydrolase, EC 3.5.99.5
   o-Aminomuconate + H2O => 4-Oxalocrotonate + NH3  (cytosol)
   Genes: dye:EO087_08405 or xba:C7S18_00565 or sufl:FIL70_14010

5. Hydorogen-peroxide:hydrogen-peroxide oxidoreductase, EC 1.11.1.21, 1.11.1.6
   2 3-Hydroxyanthranilate + 4 O2 => 2 O2- + Cinnavalininate + 2 H2O2 + 2 H+  (cytosol)
   Genes: dfi:AXF13_03075

Subsystem: Tryptophan metabolism